KBase model GCF_001941825.1: Valine, leucine and isoleucine degradation
Organism: Massilia putida
22 reactions and 54 genes.
The model file names no subsystems; reactions are grouped by the subsystem or pathway that their identifiers have in BiGG, VMH, KEGG or MetaCyc, so a group may be only a fragment of its pathway.

reaction | equation | compartment | EC | gene rule | PMID
(2S,3S)-3-hydroxy-2-methylbutanoyl-CoA:NAD+ oxidoreductase | NAD + 2-methyl-3-hydroxy-butyryl-CoA <-> NADH + H+ + 2-Methylacetoacetyl-CoA | cytosol | 1.1.1.178, 1.1.1.35 | BVG12_RS28140 and BVG12_RS00515 and BVG12_RS01330 and BVG12_RS01115 and BVG12_RS00560 and BVG12_RS03560 and BVG12_RS01355 and BVG12_RS22490 and BVG12_RS01380 | -
acetyl-CoA:propanoyl-CoA 2-C-acetyltransferase | Acetyl-CoA + Propionyl-CoA <-> CoA + 2-Methylacetoacetyl-CoA | cytosol | 2.3.1.16, 2.3.1.9 | BVG12_RS19260 and BVG12_RS31080 and BVG12_RS19320 and BVG12_RS01120 and BVG12_RS00795 and BVG12_RS01385 and BVG12_RS01325 and BVG12_RS00820 and BVG12_RS01425 and BVG12_RS22495 and BVG12_RS00860 and BVG12_RS20515 and BVG12_RS01060 | -
2-methylpropanoyl-CoA:enzyme N6-(dihydrolipoyl)lysine S-(2-methylpropanoyl)transferase | Dihydrolipoamide + Isobutyryl-CoA <-> CoA + S-(2-Methylpropionyl)-dihydrolipoamide | cytosol | 2.3.1.168 | BVG12_RS04920 | -
rxn07431 | Lipoamide + 2-Methyl-1-hydroxypropyl-TPP <-> TPP + S-(2-Methylpropionyl)-dihydrolipoamide | cytosol | 1.2.4.4 | BVG12_RS04910 and BVG12_RS04915 | -
rxn07434 | TPP + H+ + 3MOP -> CO2 + 2-Methyl-1-hydroxybutyl-TPP | cytosol | 1.2.4.4 | BVG12_RS04910 and BVG12_RS04915 | -
rxn07435 | Lipoamide + 2-Methyl-1-hydroxybutyl-TPP <-> TPP + S-(2-Methylbutanoyl)-dihydrolipoamide-E | cytosol | 1.2.4.4 | BVG12_RS04910 and BVG12_RS04915 | -
rxn07433 | Lipoamide + 3-Methyl-1-hydroxybutyl-TPP <-> TPP + S-(3-Methylbutanoyl)-dihydrolipoamide-E | cytosol | 1.2.4.4 | BVG12_RS04910 and BVG12_RS04915 | -
rxn07430 | TPP + H+ + 3-Methyl-2-oxobutanoate -> CO2 + 2-Methyl-1-hydroxypropyl-TPP | cytosol | 1.2.4.4 | BVG12_RS04910 and BVG12_RS04915 | -
rxn07432 | TPP + H+ + 4MOP <-> CO2 + 3-Methyl-1-hydroxybutyl-TPP | cytosol | 1.2.4.4 | BVG12_RS04910 and BVG12_RS04915 | -
3-methylbutanoyl-CoA:enzyme N6-(dihydrolipoyl)lysine S-(3-methylbutanoyl)transferase | Dihydrolipoamide + Isovaleryl-CoA <-> CoA + S-(3-Methylbutanoyl)-dihydrolipoamide-E | cytosol | 2.3.1.168 | BVG12_RS04920 | -
(S)-2-methylbutanoyl-CoA:enzyme N6-(dihydrolipoyl)lysine S-(2-methylbutanoyl)transferase | Dihydrolipoamide + 2-Methylbutyryl-CoA <-> CoA + S-(2-Methylbutanoyl)-dihydrolipoamide-E | cytosol | 2.3.1.168 | BVG12_RS04920 | -
(S)-3-Hydroxy-3-methylglutaryl-CoA hydro-lyase (trans-3-methylglutaconyl-CoA-forming) | HMG-CoA <-> H2O + 3-Methylglutaconyl-CoA | cytosol | 4.2.1.18 | BVG12_RS00885 and BVG12_RS19460 | -
3-Methylcrotonoyl-CoA:carbon-dioxide ligase (ADP-forming) | ATP + H2CO3 + Dimethylacryloyl-CoA <-> ADP + Phosphate + H+ + 3-Methylglutaconyl-CoA | cytosol | 6.4.1.4 | (BVG12_RS00880 and BVG12_RS19485) or (BVG12_RS00890 and BVG12_RS19455) | -
L-Isoleucine:2-oxoglutarate aminotransferase | 2-Oxoglutarate + L-Isoleucine <-> L-Glutamate + 3MOP | cytosol | 2.6.1.42 | BVG12_RS29165 and BVG12_RS00840 | -
L-Valine:2-oxoglutarate aminotransferase | 2-Oxoglutarate + L-Valine <-> L-Glutamate + 3-Methyl-2-oxobutanoate | cytosol | 2.6.1.42, 2.6.1.6 | BVG12_RS29165 and BVG12_RS00840 | -
L-Leucine:2-oxoglutarate aminotransferase | 2-Oxoglutarate + L-Leucine <-> L-Glutamate + 4MOP | cytosol | 2.6.1.42, 2.6.1.6, 2.6.1.67 | BVG12_RS29165 and BVG12_RS00840 | -
(S)-3-Hydroxyisobutyryl-CoA hydro-lyase | H2O + Methacrylyl-CoA <-> (S)-3-Hydroxyisobutyryl-CoA | cytosol | 4.2.1.17 | BVG12_RS00515 and BVG12_RS22500 and BVG12_RS01295 and BVG12_RS01615 and BVG12_RS00565 and BVG12_RS23340 and BVG12_RS00520 and BVG12_RS03025 and BVG12_RS01375 and BVG12_RS01010 and BVG12_RS01355 and BVG12_RS22490 and BVG12_RS03560 and BVG12_RS26495 and BVG12_RS01345 and BVG12_RS01415 and BVG12_RS01300 and BVG12_RS00810 and BVG12_RS01155 | -
(S)-3-Hydroxyisobutyryl-CoA hydrolase | H2O + (S)-3-Hydroxyisobutyryl-CoA -> CoA + H+ + 3-Hydroxyisobutyrate | cytosol | 3.1.2.4 | BVG12_RS22300 | -
(2S,3S)-3-Hydroxy-2-methylbutanoyl-CoA hydro-liase | 2-methyl-3-hydroxy-butyryl-CoA <-> H2O + Tiglyl-CoA | cytosol | 4.2.1.17 | (BVG12_RS00515 and BVG12_RS22500 and BVG12_RS01295 and BVG12_RS01615 and BVG12_RS00565 and BVG12_RS23340 and BVG12_RS00520 and BVG12_RS03025 and BVG12_RS01375 and BVG12_RS01010 and BVG12_RS01355 and BVG12_RS22490 and BVG12_RS03560 and BVG12_RS26495 and BVG12_RS01345 and BVG12_RS01415 and BVG12_RS01300 and BVG12_RS00810 and BVG12_RS01155) or (BVG12_RS01380 and BVG12_RS01330) | -
3-Methylbutanoyl-CoA:(acceptor) 2,3-oxidoreductase | FADH2 + Dimethylacryloyl-CoA -> FAD + H+ + Isovaleryl-CoA | cytosol | 1.3.8.4, 1.3.99.10, 1.3.99.3 | BVG12_RS00895 and BVG12_RS19250 | -
L-Alanine:3-oxopropanoate aminotransferase | L-Alanine + 3-Oxo-2-methylpropanoate <-> Pyruvate + L-3-Amino-isobutyrate | cytosol | 2.6.1.18 | BVG12_RS17310 and BVG12_RS25400 | -
(R)-Methylmalonyl-CoA CoA-carbonylmutase | L-methylmalonyl-CoA <-> Succinyl-CoA | cytosol | 5.4.99.2 | BVG12_RS20885 | -